Fatty acid oxidation in Staphylococcus aureus subsp aureus 21202
Subsystem of AGORA2 Staphylococcus aureus subsp aureus 21202, a genome-scale metabolic model of Staphylococcus aureus subsp aureus 21202, version 2.01. It holds 9 reactions and 8 genes.

1. acetyl-CoA C-acyltransferase (butanoyl-CoA) (r), EC 2.3.1.16
   Acetyl-CoA + Butanoyl-CoA <-> 3-Oxohexanoyl-CoA + CoA  (cytosol)
   Genes: (SA21202_RS12760 or SA21202_RS09590 or SA21202_RS14425) or (SA21202_RS12760 or SA21202_RS14425)
   MetaNetX MNXR343

2. acetyl-CoA C-acyltransferase (hexanoyl-CoA) (r), EC 2.3.1.16
   Acetyl-CoA + Hexanoyl-CoA (n-C6:0CoA) <-> 3-Oxooctanoyl-CoA + CoA  (cytosol)
   Genes: SA21202_RS09590 or SA21202_RS12760 or SA21202_RS14425
   MetaNetX MNXR344

3. acetyl-CoA C-acyltransferase (octanoyl-CoA) (r), EC 2.3.1.16
   Acetyl-CoA + Octanoyl-CoA (n-C8:0CoA) <-> 3-Oxodecanoyl-CoA + CoA  (cytosol)
   Genes: SA21202_RS09590 or SA21202_RS12760 or SA21202_RS14425
   MetaNetX MNXR345

4. acetyl-CoA C-acyltransferase (decanoyl-CoA) (r), EC 2.3.1.16
   Acetyl-CoA + Decanoyl-CoA (n-C10:0CoA) <-> 3-Oxododecanoyl-CoA + CoA  (cytosol)
   Genes: SA21202_RS14425 or SA21202_RS12760 or SA21202_RS09590
   MetaNetX MNXR346

5. acetyl-CoA C-acyltransferase (dodecanoyl-CoA) (r), EC 2.3.1.16
   Acetyl-CoA + Dodecanoyl-CoA (n-C12:0CoA) <-> 3-Oxotetradecanoyl-CoA + CoA  (cytosol)
   Genes: SA21202_RS14425 or SA21202_RS09590 or SA21202_RS12760
   MetaNetX MNXR347

6. acetyl-CoA C-acyltransferase (tetradecanoyl-CoA) (r), EC 2.3.1.16
   Acetyl-CoA + Tetradecanoyl-CoA (n-C14:0CoA) <-> 3-oxopalmitoyl-CoA(4-) + CoA  (cytosol)
   Genes: SA21202_RS12760 or SA21202_RS09590 or SA21202_RS14425
   MetaNetX MNXR348

7. Acetyl Coenzyme A Carboxylase, EC 6.4.1.2
   Acetyl-CoA + ATP + Bicarbonate -> ADP + H+ + Malonyl-CoA + phosphate  (cytosol)
   Genes: SA21202_RS06490 or SA21202_RS06485
   Rhea 11311; KEGG R00742; MetaNetX MNXR95219

8. Malonyl Coenzyme A-Acp Transacylase, EC 2.3.1.85
   acyl carrier protein + Malonyl-CoA <-> CoA + Malonyl-[acyl-carrier protein]  (cytosol)
   Genes: SA21202_RS10270
   MetaNetX MNXR35619

9. Acetyl Coenzyme A Acp Transacylase, EC 2.3.1.38
   acyl carrier protein + Acetyl-CoA <-> Acetyl-ACP + CoA  (cytosol)
   Genes: SA21202_RS11465 and SA21202_RS11460
   MetaNetX MNXR35617

Genes: SA21202_RS12760, SA21202_RS09590, SA21202_RS14425, SA21202_RS06490, SA21202_RS06485, SA21202_RS11465, SA21202_RS11460, SA21202_RS10270